A KEGG organism pathway
Organism: Gordonia sp. PS3 (Prokaryotes > Bacteria > Actinomycetota > Gordonia)
The steps and any description are KEGG's general ones. This genome's genes are matched to them by orthology.
Only part of this genome's gene assignments is listed here.

Reaction sequence 1:
1. Pyruvate + Thiamin diphosphate => 2-(alpha-Hydroxyethyl)thiamine diphosphate. Pyruvate + Thiamin diphosphate <=> 2-(alpha-Hydroxyethyl)thiamine diphosphate + CO2 (R00014, EC 1.2.4.1). Catalysed by pyruvate dehydrogenase E1 component: aceE (ACE11G_06510).
2. 2-(alpha-Hydroxyethyl)thiamine diphosphate + Enzyme N6-(lipoyl)lysine <=> [Dihydrolipoyllysine-residue acetyltransferase] S-acetyldihydrolipoyllysine + Thiamin diphosphate (R03270, EC 1.2.4.1). Catalysed by pyruvate dehydrogenase E1 component: aceE.
3. [Dihydrolipoyllysine-residue acetyltransferase] S-acetyldihydrolipoyllysine => Acetyl-CoA + Enzyme N6-(dihydrolipoyl)lysine. Acetyl-CoA + Enzyme N6-(dihydrolipoyl)lysine <=> CoA + [Dihydrolipoyllysine-residue acetyltransferase] S-acetyldihydrolipoyllysine (R02569, EC 2.3.1.12). Catalysed by pyruvate dehydrogenase E2 component (dihydrolipoyllysine-residue acetyltransferase): sucB (ACE11G_06760).
Alternative to steps 1-3: Pyruvate => Acetyl-CoA. Pyruvate + CoA + NAD+ <=> Acetyl-CoA + CO2 + NADH + H+ (R00209, EC 1.2.1.104). Catalysed by pyruvate dehydrogenase E1 component: aceE; dihydrolipoyl dehydrogenase: lpdA (ACE11G_15745); pyruvate dehydrogenase E2 component (dihydrolipoyllysine-residue acetyltransferase): sucB.
4. Enzyme N6-(dihydrolipoyl)lysine <=> Enzyme N6-(lipoyl)lysine. Enzyme N6-(dihydrolipoyl)lysine + NAD+ <=> Enzyme N6-(lipoyl)lysine + NADH + H+ (R07618, EC 1.8.1.4). Catalysed by dihydrolipoyl dehydrogenase: lpdA.

Reaction sequence 2:
1. Octanoyl-[acp] => [Lipoyl-carrier protein E2]-N6-octanoyl-L-lysine. Octanoyl-[acp] + Lipoyl-carrier protein E2 <=> [Lipoyl-carrier protein E2]-N6-octanoyl-L-lysine + Acyl-carrier protein (R12427, EC 2.3.1.181). Catalysed by lipoyl(octanoyl) transferase: lipB (ACE11G_06750).
2. [Lipoyl-carrier protein E2]-N6-octanoyl-L-lysine => Enzyme N6-(dihydrolipoyl)lysine. [Lipoyl-carrier protein E2]-N6-octanoyl-L-lysine + [Fe-S] cluster scaffold protein carrying a [4Fe-4S]2+ cluster + 2 S-Adenosyl-L-methionine + 2 Reduced [2Fe-2S] ferredoxin + 8 H+ <=> Enzyme N6-(dihydrolipoyl)lysine + [Fe-S] cluster scaffold protein + 2 Hydrogen sulfide + 4 Fe2+ + 2 L-Methionine + 2 5'-Deoxyadenosine + 2 Oxidized [2Fe-2S] ferredoxin (R12423, EC 2.8.1.8). Catalysed by lipoyl synthase: lipA (ACE11G_06745).
3. From the substrate of step 1: Octanoyl-[acp] => [Glycine cleavage system H]-N6-octanoyl-L-lysine. Octanoyl-[acp] + Glycine cleavage system H <=> [Glycine cleavage system H]-N6-octanoyl-L-lysine + Acyl-carrier protein (R12428, EC 2.3.1.181). Catalysed by lipoyl(octanoyl) transferase: lipB.
4. [Glycine cleavage system H]-N6-octanoyl-L-lysine => Dihydrolipoylprotein. [Glycine cleavage system H]-N6-octanoyl-L-lysine + [Fe-S] cluster scaffold protein carrying a [4Fe-4S]2+ cluster + 2 S-Adenosyl-L-methionine + 2 Reduced [2Fe-2S] ferredoxin + 8 H+ <=> Dihydrolipoylprotein + [Fe-S] cluster scaffold protein + 2 Hydrogen sulfide + 4 Fe2+ + 2 L-Methionine + 2 5'-Deoxyadenosine + 2 Oxidized [2Fe-2S] ferredoxin (R12424, EC 2.8.1.8). Catalysed by lipoyl synthase: lipA.

Reaction sequence 3:
1. Glycine + Lipoylprotein <=> [Protein]-S8-aminomethyldihydrolipoyllysine + CO2 (R03425, EC 1.4.4.2). Catalysed by glycine cleavage system P protein (glycine dehydrogenase): gcvP (ACE11G_08080).
2. [Protein]-S8-aminomethyldihydrolipoyllysine + Tetrahydrofolate <=> Dihydrolipoylprotein + 5,10-Methylenetetrahydrofolate + Ammonia (R04125, EC 2.1.2.10). Catalysed by glycine cleavage system T protein (aminomethyltransferase): gcvT (ACE11G_06770).
3. Dihydrolipoylprotein <=> Lipoylprotein. Dihydrolipoylprotein + NAD+ <=> Lipoylprotein + NADH + H+ (R03815, EC 1.8.1.4). Catalysed by dihydrolipoyl dehydrogenase: lpdA.
4. From the substrate of step 2: Glycine + Tetrahydrofolate => Ammonia + 5,10-Methylenetetrahydrofolate. Glycine + Tetrahydrofolate + NAD+ <=> 5,10-Methylenetetrahydrofolate + Ammonia + CO2 + NADH + H+ (R01221, EC 1.4.1.27). Catalysed by glycine cleavage system P protein (glycine dehydrogenase): gcvP; dihydrolipoyl dehydrogenase: lpdA; glycine cleavage system T protein (aminomethyltransferase): gcvT; glycine cleavage system H protein: gcvH (ACE11G_08055).

Further reactions:
Links Enzyme N6-(dihydrolipoyl)lysine + 2-Methylpropanoyl-CoA and [Dihydrolipoyllysine-residue (2-methylpropanoyl)transferase] S-(2-methylpropanoyl)dihydrolipoyllysine. 2-Methylpropanoyl-CoA + Enzyme N6-(dihydrolipoyl)lysine <=> CoA + [Dihydrolipoyllysine-residue (2-methylpropanoyl)transferase] S-(2-methylpropanoyl)dihydrolipoyllysine (R02662, EC 2.3.1.168). Catalysed by 2-oxoisovalerate dehydrogenase E2 component (dihydrolipoyl transacylase): ACE11G_17075.
Links Enzyme N6-(dihydrolipoyl)lysine + (S)-2-Methylbutanoyl-CoA and [Dihydrolipoyllysine-residue (2-methylpropanoyl)transferase] S-(2-methylbutanoyl)dihydrolipoyllysine. (S)-2-Methylbutanoyl-CoA + Enzyme N6-(dihydrolipoyl)lysine <=> CoA + [Dihydrolipoyllysine-residue (2-methylpropanoyl)transferase] S-(2-methylbutanoyl)dihydrolipoyllysine (R03174, EC 2.3.1.168). Catalysed by 2-oxoisovalerate dehydrogenase E2 component (dihydrolipoyl transacylase): ACE11G_17075.
Links Enzyme N6-(dihydrolipoyl)lysine + 3-Methylbutanoyl-CoA and [Dihydrolipoyllysine-residue (2-methylpropanoyl)transferase] S-(3-methylbutanoyl)dihydrolipoyllysine. 3-Methylbutanoyl-CoA + Enzyme N6-(dihydrolipoyl)lysine <=> CoA + [Dihydrolipoyllysine-residue (2-methylpropanoyl)transferase] S-(3-methylbutanoyl)dihydrolipoyllysine (R04097, EC 2.3.1.168). Catalysed by 2-oxoisovalerate dehydrogenase E2 component (dihydrolipoyl transacylase): ACE11G_17075.
2-Oxoglutarate + Thiamin diphosphate => 3-Carboxy-1-hydroxypropyl-ThPP. 2-Oxoglutarate + Thiamin diphosphate <=> 3-Carboxy-1-hydroxypropyl-ThPP + CO2 (R00621, EC 1.2.4.2). Catalysed by multifunctional 2-oxoglutarate metabolism enzyme: ACE11G_11855.
3-Carboxy-1-hydroxypropyl-ThPP + Enzyme N6-(lipoyl)lysine <=> [Dihydrolipoyllysine-residue succinyltransferase] S-succinyldihydrolipoyllysine + Thiamin diphosphate (R03316, EC 1.2.4.2). Catalysed by multifunctional 2-oxoglutarate metabolism enzyme: ACE11G_11855.
Links Thiamin diphosphate + 3-Methyl-2-oxobutanoic acid and 2-Methyl-1-hydroxypropyl-ThPP. 3-Methyl-2-oxobutanoic acid + Thiamin diphosphate <=> 2-Methyl-1-hydroxypropyl-ThPP + CO2 (R07599, EC 1.2.4.4). Catalysed by 2-oxoisovalerate dehydrogenase E1 component subunit alpha: pdhA (ACE11G_17085); 2-oxoisovalerate dehydrogenase E1 component subunit beta: ACE11G_17080.
Links 2-Methyl-1-hydroxypropyl-ThPP + Enzyme N6-(lipoyl)lysine and Thiamin diphosphate + [Dihydrolipoyllysine-residue (2-methylpropanoyl)transferase] S-(2-methylpropanoyl)dihydrolipoyllysine. 2-Methyl-1-hydroxypropyl-ThPP + Enzyme N6-(lipoyl)lysine <=> [Dihydrolipoyllysine-residue (2-methylpropanoyl)transferase] S-(2-methylpropanoyl)dihydrolipoyllysine + Thiamin diphosphate (R07600, EC 1.2.4.4). Catalysed by 2-oxoisovalerate dehydrogenase E1 component subunit alpha: pdhA; 2-oxoisovalerate dehydrogenase E1 component subunit beta: ACE11G_17080.
Links Thiamin diphosphate + 4-Methyl-2-oxopentanoate and 3-Methyl-1-hydroxybutyl-ThPP. 4-Methyl-2-oxopentanoate + Thiamin diphosphate <=> 3-Methyl-1-hydroxybutyl-ThPP + CO2 (R07601, EC 1.2.4.4). Catalysed by 2-oxoisovalerate dehydrogenase E1 component subunit alpha: pdhA; 2-oxoisovalerate dehydrogenase E1 component subunit beta: ACE11G_17080.
Links 3-Methyl-1-hydroxybutyl-ThPP + Enzyme N6-(lipoyl)lysine and Thiamin diphosphate + [Dihydrolipoyllysine-residue (2-methylpropanoyl)transferase] S-(3-methylbutanoyl)dihydrolipoyllysine. 3-Methyl-1-hydroxybutyl-ThPP + Enzyme N6-(lipoyl)lysine <=> [Dihydrolipoyllysine-residue (2-methylpropanoyl)transferase] S-(3-methylbutanoyl)dihydrolipoyllysine + Thiamin diphosphate (R07602, EC 1.2.4.4). Catalysed by 2-oxoisovalerate dehydrogenase E1 component subunit alpha: pdhA; 2-oxoisovalerate dehydrogenase E1 component subunit beta: ACE11G_17080.
Links Thiamin diphosphate + (S)-3-Methyl-2-oxopentanoic acid and 2-Methyl-1-hydroxybutyl-ThPP. (S)-3-Methyl-2-oxopentanoic acid + Thiamin diphosphate <=> 2-Methyl-1-hydroxybutyl-ThPP + CO2 (R07603, EC 1.2.4.4). Catalysed by 2-oxoisovalerate dehydrogenase E1 component subunit alpha: pdhA; 2-oxoisovalerate dehydrogenase E1 component subunit beta: ACE11G_17080.
Links 2-Methyl-1-hydroxybutyl-ThPP + Enzyme N6-(lipoyl)lysine and Thiamin diphosphate + [Dihydrolipoyllysine-residue (2-methylpropanoyl)transferase] S-(2-methylbutanoyl)dihydrolipoyllysine. 2-Methyl-1-hydroxybutyl-ThPP + Enzyme N6-(lipoyl)lysine <=> [Dihydrolipoyllysine-residue (2-methylpropanoyl)transferase] S-(2-methylbutanoyl)dihydrolipoyllysine + Thiamin diphosphate (R07604, EC 1.2.4.4). Catalysed by 2-oxoisovalerate dehydrogenase E1 component subunit alpha: pdhA; 2-oxoisovalerate dehydrogenase E1 component subunit beta: ACE11G_17080.
[Dihydrolipoyllysine-residue succinyltransferase] S-succinyldihydrolipoyllysine => Succinyl-CoA + Enzyme N6-(dihydrolipoyl)lysine. Succinyl-CoA + Enzyme N6-(dihydrolipoyl)lysine <=> CoA + [Dihydrolipoyllysine-residue succinyltransferase] S-succinyldihydrolipoyllysine (R02570, EC 2.3.1.61). Catalysed by multifunctional 2-oxoglutarate metabolism enzyme: ACE11G_11855.

Name of this pathway: Lipoic acid metabolism - Gordonia sp. PS3
KEGG pathway gop00785
Class: Metabolism > Metabolism of cofactors and vitamins

Modules complete in this genome:
Glycine cleavage system (M00621)
Pyruvate oxidation, pyruvate => acetyl-CoA (M00307)
Lipoic acid biosynthesis, plants and bacteria, octanoyl-ACP => dihydrolipoyl-E2/H (M00881)
